AGORA2 Lactococcus lactis subsp lactis KF147: Pentose and glucuronate interconversions
Organism: Lactococcus lactis subsp lactis KF147
11 reactions and 13 genes.
Reactions are grouped by the subsystem they have in other AGORA2 strains.

1. L-arabinitol:NADP oxidoreductase, EC 1.1.1.21
   L-arabinitol + NADP+ <-> L-arabinose + H+ + NADPH  (cytoplasm)
   Genes: LLKF_RS01980 or LLKF_RS01360
   MetaNetX MNXR757

2. L-arabinose isomerase, EC 5.3.1.4
   L-arabinose <-> L-Ribulose  (cytoplasm)
   Genes: LLKF_RS08130
   MetaNetX MNXR5440

3. glucuronate isomerase (D-glucuronate), EC 5.3.1.12
   D-glucuronate <-> D-Fructuronate  (cytoplasm)
   Genes: LLKF_RS08580 or LLKF_RS08915
   MetaNetX MNXR2849

4. Mannonate oxidoreductase, EC 1.1.1.57
   D-Mannonate + NAD+ <-> D-Fructuronate + H+ + NADH  (cytoplasm)
   Genes: LLKF_RS08935
   MetaNetX MNXR3421

5. glucuronate isomerase (D-galacturonate), EC 5.3.1.12
   D-Galacturonate <-> D-Tagaturonate  (cytoplasm)
   Genes: LLKF_RS08580 or LLKF_RS08915
   MetaNetX MNXR84894

6. tagaturonate reductase, EC 1.1.1.58
   D-Altronate + NAD+ <-> H+ + NADH + D-Tagaturonate  (cytoplasm)
   Genes: LLKF_RS08575
   MetaNetX MNXR4977

7. D-mannonate hydrolyase, EC 4.2.1.8
   D-Mannonate -> 2-Dehydro-3-deoxy-D-gluconate + H2O  (cytoplasm)
   Genes: LLKF_RS08930
   MetaNetX MNXR3617

8. 2-dehydro-3-deoxygluconokinase, EC 2.7.1.178, 2.7.1.45
   2-Dehydro-3-deoxy-D-gluconate + ATP -> 2-Dehydro-3-deoxy-D-gluconate 6-phosphate + ADP + H+  (cytoplasm)
   Genes: LLKF_RS08560 or LLKF_RS08910

9. L-ribulose-5-phosphate 3-epimerase
   L-Ribulose 5-phosphate <-> L-Xylulose 5-phosphate  (cytoplasm)
   Genes: 684738.3.2134_38.peg
   MetaNetX MNXR5347

10. L-ribulose-phosphate 4-epimerase, EC 5.1.3.4
   L-Ribulose 5-phosphate <-> D-xylulose 5-phosphate(2-)  (cytoplasm)
   Genes: LLKF_RS08135
   MetaNetX MNXR4588

11. xylose isomerase, EC 5.3.1.5
   aldehydo-D-xylose <-> D-xylulose  (cytoplasm)
   Genes: LLKF_RS08195
   MetaNetX MNXR93714